Metabolic pathways - Granulicella tundricola (part 6 of 7)
KEGG pathway acm01100
Organism: Granulicella tundricola (Prokaryotes > Bacteria > Acidobacteriota > Granulicella)
Projected from a reference pathway through KEGG orthologs, so not all of it need apply to this organism.

Further reactions
* beta-D-Glucose <=> beta-D-Glucose 6-phosphate. ATP + beta-D-Glucose <=> ADP + beta-D-Glucose 6-phosphate (R01600, EC 2.7.1.2). Catalysed by glucokinase: AciX9_0439, AciX9_3496.
* alpha-D-Glucose <=> Dextrin. Dextrin + H2O <=> D-Glucose + Dextrin (R01791, EC 3.2.1.10, 3.2.1.3). Catalysed by glucoamylase: AciX9_0430; oligo-1,6-glucosidase: AciX9_0202.
* CTP <=> CMP. CTP + H2O <=> CMP + Diphosphate (R00515, EC 3.6.1.9, 3.6.1.-). Catalysed by nucleoside triphosphate diphosphatase: AciX9_2384; nucleoside triphosphate pyrophosphatase: AciX9_3713.
* Cytidine <=> Uridine. Cytidine + H2O <=> Uridine + Ammonia (R01878, EC 3.5.4.5). Catalysed by cytidine deaminase: AciX9_1072.
* CMP <=> Cytidine. ATP + Cytidine <=> ADP + CMP (R00513, EC 2.7.1.48). Catalysed by uridine kinase: AciX9_1059.
* CMP <=> Cytidine. UTP + Cytidine <=> UDP + CMP (R00516). Catalysed by uridine kinase: AciX9_1059.
* CMP <=> Cytidine. GTP + Cytidine <=> GDP + CMP (R00517, EC 2.7.1.48). Catalysed by uridine kinase: AciX9_1059.
* CMP <=> Cytidine. dATP + Cytidine <=> dADP + CMP (R01548). Catalysed by uridine kinase: AciX9_1059.
* CMP <=> Cytidine. dGTP + Cytidine <=> dGDP + CMP (R02091). Catalysed by uridine kinase: AciX9_1059.
* CMP <=> Cytidine. dCTP + Cytidine <=> dCDP + CMP (R02371). Catalysed by uridine kinase: AciX9_1059.
* CMP <=> Cytidine. dUTP + Cytidine <=> dUDP + CMP (R02372). Catalysed by uridine kinase: AciX9_1059.
* CDP <=> CMP. ATP + CMP <=> ADP + CDP (R00512, EC 2.7.4.25). Catalysed by CMP/dCMP kinase: AciX9_2788.
* dCTP <=> dUTP. dCTP + H2O <=> dUTP + Ammonia (R02325, EC 3.5.4.13). Catalysed by dCTP deaminase: AciX9_2597.
* dUDP <=> dUMP. ATP + dUMP <=> ADP + dUDP (R02098, EC 2.7.4.9). Catalysed by dTMP kinase: AciX9_1493.
* L-Serine <=> Dehydroalanine. L-Serine <=> Dehydroalanine + H2O (R00590, EC 4.3.1.17). Catalysed by L-serine dehydratase: AciX9_1019.
* L-Serine <=> 5,10-Methylenetetrahydromethanopterin. L-Serine + 5,6,7,8-Tetrahydromethanopterin <=> 5,10-Methylenetetrahydromethanopterin + Glycine + H2O (R09099, EC 2.1.2.1). Catalysed by glycine hydroxymethyltransferase: AciX9_0033.
* Chitobiose <=> N-Acetyl-D-glucosamine. Chitobiose + H2O <=> 2 N-Acetyl-D-glucosamine (R00022, EC 3.2.1.52). Catalysed by hexosaminidase: AciX9_2077, AciX9_4286.
* Uroporphyrinogen I <=> Coproporphyrinogen I. Uroporphyrinogen I <=> Coproporphyrinogen I + 4 CO2 (R04972, EC 4.1.1.37). Catalysed by uroporphyrinogen decarboxylase: AciX9_3350.
* Protoporphyrin <=> Magnesium protoporphyrin. ATP + Protoporphyrin + Magnesium cation + H2O <=> ADP + Orthophosphate + Magnesium protoporphyrin + 2 H+ (R03877, EC 6.6.1.1). Catalysed by magnesium chelatase subunit D: AciX9_4017; magnesium chelatase subunit I: AciX9_1276.
* Heme <=> Heme O. Heme + H2O + trans,trans-Farnesyl diphosphate <=> Heme O + Diphosphate (R07411, EC 2.5.1.141). Catalysed by heme o synthase: AciX9_2655.
* Heme O <=> Heme A. Heme O + H2O + 2 Acceptor <=> Heme A + 2 Reduced acceptor (R07412, EC 1.17.99.9). Catalysed by heme a synthase: AciX9_1774.
* Hydroxyproline <=> L-1-Pyrroline-3-hydroxy-5-carboxylate. Hydroxyproline + NAD+ <=> L-1-Pyrroline-3-hydroxy-5-carboxylate + NADH + H+ (R03291, EC 1.5.1.2). Catalysed by pyrroline-5-carboxylate reductase: AciX9_1775, AciX9_3219.
* Hydroxyproline <=> L-1-Pyrroline-3-hydroxy-5-carboxylate. Hydroxyproline + NADP+ <=> L-1-Pyrroline-3-hydroxy-5-carboxylate + NADPH + H+ (R03293, EC 1.5.1.2). Catalysed by pyrroline-5-carboxylate reductase: AciX9_1775, AciX9_3219.
* alpha-D-Ribose 1-phosphate <=> D-Ribose 5-phosphate (R01057, EC 5.4.2.2). Catalysed by phosphoglucomutase: AciX9_2527, AciX9_2688.
* UMP <=> UTP. UTP + H2O <=> UMP + Diphosphate (R00662, EC 3.6.1.9, 3.6.1.-). Catalysed by nucleoside triphosphate diphosphatase: AciX9_2384; nucleoside triphosphate pyrophosphatase: AciX9_3713.
* UMP <=> Uracil. UMP + Diphosphate <=> Uracil + 5-Phospho-alpha-D-ribose 1-diphosphate (R00966, EC 2.4.2.9). Catalysed by pyrimidine operon attenuation protein / uracil phosphoribosyltransferase: AciX9_3508.
* UMP <=> Uridine. UTP + Uridine <=> UDP + UMP (R00967). Catalysed by uridine kinase: AciX9_1059.
* UMP <=> Uridine. GTP + Uridine <=> GDP + UMP (R00968, EC 2.7.1.48). Catalysed by uridine kinase: AciX9_1059.
* UMP <=> Uridine. ITP + Uridine <=> IDP + UMP (R00970). Catalysed by uridine kinase: AciX9_1059.
* UMP <=> Uridine. dGTP + Uridine <=> dGDP + UMP (R01880). Catalysed by uridine kinase: AciX9_1059.
* UMP <=> Uridine. dTTP + Uridine <=> dTDP + UMP (R02097). Catalysed by uridine kinase: AciX9_1059.
* UMP <=> Uridine. dCTP + Uridine <=> dCDP + UMP (R02327). Catalysed by uridine kinase: AciX9_1059.
* UMP <=> Uridine. dUTP + Uridine <=> dUDP + UMP (R02332). Catalysed by uridine kinase: AciX9_1059.
* Thiamin diphosphate <=> Thiamin triphosphate. Thiamin diphosphate + ADP <=> Thiamin triphosphate + AMP (R11319, EC 2.7.4.3). Catalysed by adenylate kinase: AciX9_2934.
* 1-Phosphatidyl-D-myo-inositol <=> Inositol 1-phosphate. 1-Phosphatidyl-D-myo-inositol + H2O <=> Inositol 1-phosphate + 1,2-Diacyl-sn-glycerol (R03332, EC 3.1.4.3). Catalysed by phospholipase C: AciX9_0169, AciX9_1765.
* Inositol 1-phosphate <=> myo-Inositol. Inositol 1-phosphate + H2O <=> myo-Inositol + Orthophosphate (R01185, EC 3.1.3.25). Catalysed by myo-inositol-1(or 4)-monophosphatase: AciX9_2629.
* D-Tagaturonate <=> D-Fructuronate (R11624, EC 5.1.2.7). Catalysed by tagaturonate epimerase: AciX9_2071.
* Menaquinone <=> Menaquinol. Menaquinone + H+ + NADH <=> Menaquinol + NAD+ (R02964, EC 1.6.5.2). Catalysed by NAD(P)H dehydrogenase (quinone): AciX9_2913, AciX9_3673.
* 4-Hydroxybenzoate <=> 4-Hydroxybenzaldehyde. 4-Hydroxybenzaldehyde + NAD+ + H2O <=> 4-Hydroxybenzoate + NADH + H+ (R01293, EC 1.2.1.28). Catalysed by benzaldehyde dehydrogenase (NAD): AciX9_1659.
* 2-Polyprenyl-6-methoxy-1,4-benzoquinone <=> 2-Polyprenyl-3-methyl-6-methoxy-1,4-benzoquinone. 2-Polyprenyl-6-methoxy-1,4-benzoquinone + S-Adenosyl-L-methionine <=> 2-Polyprenyl-3-methyl-6-methoxy-1,4-benzoquinone + S-Adenosyl-L-homocysteine (R08774). Catalysed by demethylmenaquinone methyltransferase / 2-methoxy-6-polyprenyl-1,4-benzoquinol methylase: AciX9_1146.
* meso-2,6-Diaminoheptanedioate <=> UDP-N-acetylmuramoyl-L-alanyl-gamma-D-glutamyl-meso-2,6-diaminopimelate. ATP + UDP-N-acetylmuramoyl-L-alanyl-D-glutamate + meso-2,6-Diaminoheptanedioate <=> ADP + Orthophosphate + UDP-N-acetylmuramoyl-L-alanyl-gamma-D-glutamyl-meso-2,6-diaminopimelate (R02788, EC 6.3.2.13). Catalysed by UDP-N-acetylmuramoyl-L-alanyl-D-glutamate--2,6-diaminopimelate ligase: AciX9_2718.
* UDP-N-acetylmuramoyl-L-alanyl-gamma-D-glutamyl-meso-2,6-diaminopimelate <=> UDP-N-acetylmuramoyl-L-alanyl-D-glutamyl-6-carboxy-L-lysyl-D-alanyl-D-alanine. ATP + UDP-N-acetylmuramoyl-L-alanyl-gamma-D-glutamyl-meso-2,6-diaminopimelate + D-Alanyl-D-alanine <=> ADP + Orthophosphate + UDP-N-acetylmuramoyl-L-alanyl-D-glutamyl-6-carboxy-L-lysyl-D-alanyl-D-alanine (R04617, EC 6.3.2.10). Catalysed by UDP-N-acetylmuramoyl-tripeptide--D-alanyl-D-alanine ligase: AciX9_2717.
* UDP-N-acetylmuramoyl-L-alanyl-D-glutamyl-6-carboxy-L-lysyl-D-alanyl-D-alanine <=> Undecaprenyl-diphospho-N-acetylmuramoyl-L-alanyl-D-glutamyl-meso-2,6-diaminopimeloyl-D-alanyl-D-alanine. UDP-N-acetylmuramoyl-L-alanyl-D-glutamyl-6-carboxy-L-lysyl-D-alanyl-D-alanine + di-trans,poly-cis-Undecaprenyl phosphate <=> UMP + Undecaprenyl-diphospho-N-acetylmuramoyl-L-alanyl-D-glutamyl-meso-2,6-diaminopimeloyl-D-alanyl-D-alanine (R05630, EC 2.7.8.13). Catalysed by phospho-N-acetylmuramoyl-pentapeptide-transferase: AciX9_2716.
* Undecaprenyl-diphospho-N-acetylmuramoyl-L-alanyl-D-glutamyl-meso-2,6-diaminopimeloyl-D-alanyl-D-alanine <=> Undecaprenyl-diphospho-N-acetylmuramoyl-(N-acetylglucosamine)-L-alanyl-D-glutamyl-meso-2,6-diaminopimeloyl-D-alanyl-D-alanine. Undecaprenyl-diphospho-N-acetylmuramoyl-L-alanyl-D-glutamyl-meso-2,6-diaminopimeloyl-D-alanyl-D-alanine + UDP-N-acetyl-alpha-D-glucosamine <=> Undecaprenyl-diphospho-N-acetylmuramoyl-(N-acetylglucosamine)-L-alanyl-D-glutamyl-meso-2,6-diaminopimeloyl-D-alanyl-D-alanine + UDP (R05032, EC 2.4.1.227). Catalysed by UDP-N-acetylglucosamine--N-acetylmuramyl-(pentapeptide) pyrophosphoryl-undecaprenol N-acetylglucosamine transferase: AciX9_2710.
* UDP-glucose <=> D-Glucose 1-phosphate. UDP-glucose + H2O <=> UMP + D-Glucose 1-phosphate (R00287, EC 3.6.1.9). Catalysed by nucleoside triphosphate diphosphatase: AciX9_2384.
* Sucrose <=> D-Glucose + D-Fructose. Sucrose + H2O <=> D-Fructose + D-Glucose (R00801, EC 3.2.1.10, 3.2.1.20). Catalysed by oligo-1,6-glucosidase: AciX9_0202; alpha-glucosidase: AciX9_0246, AciX9_0458, AciX9_4222.
* alpha,alpha-Trehalose <=> D-Glucose. alpha,alpha-Trehalose + H2O <=> 2 D-Glucose (R00010, EC 3.2.1.28). Catalysed by alpha,alpha-trehalase: AciX9_4223.
* UDP-glucose <=> Cellulose. UDP-glucose + Cellulose <=> UDP + Cellulose (R02889, EC 2.4.1.12). Catalysed by cellulose synthase (UDP-forming): AciX9_2052.
* Cellobiose <=> D-Glucose. Cellobiose + H2O <=> 2 D-Glucose (R00306, EC 3.2.1.21). Catalysed by beta-glucosidase: AciX9_0199, AciX9_0870, AciX9_1827, AciX9_1848, AciX9_3900, AciX9_3937; beta-glucosidase: AciX9_4207.
* Cellulose <=> Cellodextrin. Cellulose + H2O <=> Cellulose + Cellodextrin (R11307, EC 3.2.1.4). Catalysed by endoglucanase: AciX9_1473, AciX9_3975.
* Cellodextrin <=> Cellobiose. Cellodextrin + (n-2) H2O <=> (n-2) D-Glucose + Cellobiose (R02887, EC 3.2.1.21). Catalysed by beta-glucosidase: AciX9_0199, AciX9_0870, AciX9_1827, AciX9_1848, AciX9_3900, AciX9_3937; beta-glucosidase: AciX9_4207.
* Cellodextrin <=> Cellobiose (R11308, EC 3.2.1.4). Catalysed by endoglucanase: AciX9_1473, AciX9_3975.
* beta-D-Glucoside <=> D-Glucose. beta-D-Glucoside + H2O <=> D-Glucose + ROH (R03527, EC 3.2.1.21). Catalysed by beta-glucosidase: AciX9_0199, AciX9_0870, AciX9_1827, AciX9_1848, AciX9_3900, AciX9_3937; beta-glucosidase: AciX9_4207.
* 3-Dehydro-L-gulonate <=> (4R,5S)-4,5,6-Trihydroxy-2,3-dioxohexanoate. 3-Dehydro-L-gulonate + NAD+ <=> (4R,5S)-4,5,6-Trihydroxy-2,3-dioxohexanoate + NADH + H+ (R02637, EC 1.1.1.130). Catalysed by 3-dehydro-L-gulonate 2-dehydrogenase: AciX9_1752.
* 3-Dehydro-L-gulonate <=> (4R,5S)-4,5,6-Trihydroxy-2,3-dioxohexanoate. 3-Dehydro-L-gulonate + NADP+ <=> (4R,5S)-4,5,6-Trihydroxy-2,3-dioxohexanoate + NADPH + H+ (R02639, EC 1.1.1.130). Catalysed by 3-dehydro-L-gulonate 2-dehydrogenase: AciX9_1752.
* L-Xylulose <=> L-Xylulose 1-phosphate. ATP + L-Xylulose <=> ADP + L-Xylulose 1-phosphate (R01902, EC 2.7.1.5). Catalysed by rhamnulokinase: AciX9_0625.
* L-Arabinose <=> L-Ribulose (R01761, EC 5.3.1.4). Catalysed by L-arabinose isomerase: AciX9_1220.
* (Indol-3-yl)acetamide <=> Indole-3-acetate. (Indol-3-yl)acetamide + H2O <=> Indole-3-acetate + Ammonia (R03096, EC 3.5.1.4). Catalysed by amidase: AciX9_0611, AciX9_3831, AciX9_4178.
* L-Formylkynurenine <=> Formylanthranilate. L-Formylkynurenine + H2O <=> Formylanthranilate + L-Alanine (R03936, EC 3.7.1.3). Catalysed by kynureninase: AciX9_1734.
* Anthranilate <=> L-Kynurenine. L-Kynurenine + H2O <=> Anthranilate + L-Alanine (R00987, EC 3.7.1.3). Catalysed by kynureninase: AciX9_1734.
* 3-Hydroxyanthranilate <=> Cinnavalininate. 2 3-Hydroxyanthranilate + 4 Oxygen <=> Cinnavalininate + 2 Superoxide + 2 Hydrogen peroxide + 2 H+ (R02670, EC 1.11.1.21, 1.11.1.6). Catalysed by catalase: AciX9_0705, AciX9_1068; catalase-peroxidase: AciX9_4037.
* Nicotinate D-ribonucleotide <=> Nicotinate. Nicotinate D-ribonucleotide + Diphosphate + ADP + Orthophosphate <=> Nicotinate + 5-Phospho-alpha-D-ribose 1-diphosphate + ATP + H2O + H+ (R01724, EC 6.3.4.21). Catalysed by nicotinate phosphoribosyltransferase: AciX9_1055.
* Nicotinate <=> Nicotinamide. Nicotinamide + H2O <=> Nicotinate + Ammonia (R01268, EC 3.5.1.19). Catalysed by nicotinamidase/pyrazinamidase: AciX9_1104.
* Nicotinate D-ribonucleotide <=> Deamino-NAD+. Deamino-NAD+ + H2O <=> AMP + Nicotinate D-ribonucleotide (R03004, EC 3.6.1.9). Catalysed by nucleoside triphosphate diphosphatase: AciX9_2384.
* Nicotinate D-ribonucleoside <=> Nicotinate. Nicotinate D-ribonucleoside + Orthophosphate <=> Nicotinate + alpha-D-Ribose 1-phosphate + H+ (R02295, EC 2.4.2.1). Catalysed by purine-nucleoside phosphorylase: AciX9_1060.
* NAD+ <=> NADP+. ATP + NAD+ <=> ADP + NADP+ (R00104, EC 2.7.1.23). Catalysed by NAD+ kinase: AciX9_2365.
* NAD+ <=> NADP+. NADPH + NAD+ <=> NADP+ + NADH (R00112, EC 1.6.1.1). Catalysed by NAD(P) transhydrogenase: AciX9_3495.
* dGDP <=> dGTP. dGTP + Pyruvate <=> dGDP + Phosphoenolpyruvate (R01858, EC 2.7.1.40). Catalysed by pyruvate kinase: AciX9_2792.
* dGDP <=> dGMP. ATP + dGMP <=> ADP + dGDP (R02090, EC 2.7.4.8). Catalysed by guanylate kinase: AciX9_2614.
* dCDP <=> dCMP. ATP + dCMP <=> ADP + dCDP (R01665, EC 2.7.4.25). Catalysed by CMP/dCMP kinase: AciX9_2788.
* Links Enzyme N6-(lipoyl)lysine + 4-Methyl-2-oxopentanoate and [Dihydrolipoyllysine-residue (2-methylpropanoyl)transferase] S-(3-methylbutanoyl)dihydrolipoyllysine. 4-Methyl-2-oxopentanoate + Enzyme N6-(lipoyl)lysine <=> [Dihydrolipoyllysine-residue (2-methylpropanoyl)transferase] S-(3-methylbutanoyl)dihydrolipoyllysine + CO2 (R01702, EC 1.2.4.4). Catalysed by 2-oxoisovalerate dehydrogenase E1 component: AciX9_1679.
* (Alginate)n <=> Oligouronide with 4-deoxy-alpha-L-erythro-hex-4-enopyranuronosyl group (R03706, EC 4.2.2.3). Catalysed by poly(beta-D-mannuronate) lyase: AciX9_3983.
* 1,4-beta-D-Mannan <=> D-Mannose. 1,4-beta-D-Mannan + (n-1) H2O <=> n D-Mannose (R01332, EC 3.2.1.78). Catalysed by mannan endo-1,4-beta-mannosidase: AciX9_1354.
* GDP-mannose <=> GDP-L-gulose (R07672, EC 5.1.3.18). Catalysed by GDP-D-mannose 3', 5'-epimerase: AciX9_1790.
* GDP-L-gulose <=> GDP-L-galactose (R07673, EC 5.1.3.-). Catalysed by GDP-D-mannose 3', 5'-epimerase: AciX9_1790.
* L-Alanine <=> Pyruvate. L-Alanine + NAD+ + H2O <=> Pyruvate + Ammonia + NADH + H+ (R00396, EC 1.4.1.1). Catalysed by alanine dehydrogenase: AciX9_0884.
* L-Alanine <=> D-Alanine (R00401, EC 5.1.1.1). Catalysed by alanine racemase: AciX9_3728.
* 2,3-Dihydroxytoluene <=> 2-Hydroxy-6-keto-2,4-heptadienoate. 2,3-Dihydroxytoluene + Oxygen <=> 2-Hydroxy-6-keto-2,4-heptadienoate (R04089, EC 1.13.11.2). Catalysed by catechol 2,3-dioxygenase: AciX9_1180.
* Formate <=> CO2. Formate + NAD+ <=> H+ + CO2 + NADH (R00519, EC 1.17.1.9). Catalysed by formate dehydrogenase major subunit: AciX9_3479, AciX9_3922; formate dehydrogenase iron-sulfur subunit: AciX9_0126.
* Formate <=> Oxalate. Oxalate <=> Formate + CO2 (R00522, EC 4.1.1.2). Catalysed by oxalate decarboxylase: AciX9_3926, AciX9_3934, AciX9_4412.
* 4-Guanidinobutanamide <=> 4-Guanidinobutanoate. 4-Guanidinobutanamide + H2O <=> 4-Guanidinobutanoate + Ammonia (R03180, EC 3.5.1.4). Catalysed by amidase: AciX9_0611, AciX9_3831, AciX9_4178.
* Indole <=> L-Tryptophan. L-Serine + Indole <=> L-Tryptophan + H2O (R00674, EC 4.2.1.20). Catalysed by tryptophan synthase alpha chain: AciX9_0663; tryptophan synthase beta chain: AciX9_0661.
* Pyridoxal phosphate <=> Pyridoxamine phosphate. Pyridoxamine phosphate + H2O + Oxygen <=> Pyridoxal phosphate + Ammonia + Hydrogen peroxide (R00277, EC 1.4.3.5). Catalysed by pyridoxamine 5'-phosphate oxidase: AciX9_2501.
* D-Glucono-1,5-lactone <=> beta-D-Glucose. beta-D-Glucose + NAD+ <=> D-Glucono-1,5-lactone + NADH + H+ (R01520, EC 1.1.1.47). Catalysed by glucose 1-dehydrogenase: AciX9_1360.
* D-Glucono-1,5-lactone <=> beta-D-Glucose. beta-D-Glucose + NADP+ <=> D-Glucono-1,5-lactone + NADPH + H+ (R01521, EC 1.1.1.47). Catalysed by glucose 1-dehydrogenase: AciX9_1360.
* D-Gluconic acid <=> 6-Phospho-D-gluconate. ATP + D-Gluconic acid <=> ADP + 6-Phospho-D-gluconate (R01737, EC 2.7.1.12). Catalysed by gluconokinase: AciX9_2070.
* 2-Dehydro-3-deoxy-D-gluconate <=> (4S)-4,6-Dihydroxy-2,5-dioxohexanoate. 2-Dehydro-3-deoxy-D-gluconate + NAD+ <=> (4S)-4,6-Dihydroxy-2,5-dioxohexanoate + NADH + H+ (R01542, EC 1.1.1.127). Catalysed by 2-dehydro-3-deoxy-D-gluconate 5-dehydrogenase: AciX9_1754.
* Tryptamine <=> Indole-3-acetaldehyde. Tryptamine + H2O + Oxygen <=> Indole-3-acetaldehyde + Ammonia + Hydrogen peroxide (R02173, EC 1.4.3.4). Catalysed by monoamine oxidase: AciX9_2902.
* Thymine <=> Thymidine. Thymidine + Orthophosphate <=> Thymine + 2-Deoxy-D-ribose 1-phosphate (R01570, EC 2.4.2.4). Catalysed by thymidine phosphorylase: AciX9_1071.
* Thymidine <=> dTMP. ATP + Thymidine <=> ADP + dTMP (R01567, EC 2.7.1.21). Catalysed by thymidine kinase: AciX9_3232.
* dTTP <=> dTMP. dTTP + H2O <=> dTMP + Diphosphate (R11323, EC 3.6.1.9, 3.6.1.-). Catalysed by nucleoside triphosphate diphosphatase: AciX9_2384; nucleoside triphosphate pyrophosphatase: AciX9_3713.
* 3-Hydroxypimeloyl-CoA <=> 3-Oxopimeloyl-CoA. 3-Hydroxypimeloyl-CoA + NAD+ <=> 3-Oxopimeloyl-CoA + NADH + H+ (R05305, EC 1.1.1.35). Catalysed by 3-hydroxyacyl-CoA dehydrogenase: AciX9_2143.
* 3-Oxopimeloyl-CoA <=> Glutaryl-CoA. 3-Oxopimeloyl-CoA + CoA <=> Glutaryl-CoA + Acetyl-CoA (R05586, EC 2.3.1.16). Catalysed by acetyl-CoA acyltransferase: AciX9_2142.
* Biotin <=> Biotinyl-5'-AMP. ATP + Biotin <=> Diphosphate + Biotinyl-5'-AMP (R01074, EC 6.3.4.15). Catalysed by BirA family transcriptional regulator, biotin operon repressor / biotin---[acetyl-CoA-carboxylase] ligase: AciX9_3354.
* Biotinyl-5'-AMP <=> Holo-[carboxylase]. Biotinyl-5'-AMP + Apo-[carboxylase] <=> AMP + Holo-[carboxylase] (R05145, EC 6.3.4.15). Catalysed by BirA family transcriptional regulator, biotin operon repressor / biotin---[acetyl-CoA-carboxylase] ligase: AciX9_3354.
* Allantoate <=> (S)-Ureidoglycine. Allantoate + H2O <=> (S)-Ureidoglycine + Ammonia + CO2 (R02423, EC 3.5.3.9). Catalysed by allantoate deiminase: AciX9_2873.
* (S)-Ureidoglycine <=> (S)-Ureidoglycolate. (S)-Ureidoglycine + H2O <=> (S)-Ureidoglycolate + Ammonia (R05554, EC 3.5.3.26). Catalysed by (S)-ureidoglycine aminohydrolase: AciX9_2874.
* (S)-Ureidoglycolate <=> Ammonia + Glyoxylate. (S)-Ureidoglycolate + H2O <=> Glyoxylate + 2 Ammonia + CO2 (R00469, EC 3.5.1.116). Catalysed by ureidoglycolate amidohydrolase: AciX9_2875.
* Urea <=> Urea-1-carboxylate. ATP + Urea + HCO3- <=> ADP + Orthophosphate + Urea-1-carboxylate (R00774, EC 6.3.4.6). Catalysed by urea/guanidine carboxylase: AciX9_2314.
* Urea-1-carboxylate <=> CO2. Urea-1-carboxylate + H2O <=> 2 CO2 + 2 Ammonia (R00005, EC 3.5.1.54). Catalysed by allophanate hydrolase: AciX9_2312.
* HCO3- <=> CO2. HCO3- + H+ <=> CO2 + H2O (R10092, EC 4.2.1.1). Catalysed by carbonic anhydrase: AciX9_0159, AciX9_0333, AciX9_3748.
* ADP-glucose <=> alpha-Maltose 1-phosphate. ADP-glucose + D-Glucose 1-phosphate <=> ADP + alpha-Maltose 1-phosphate (R11530, EC 2.4.1.342). Catalysed by alpha-maltose-1-phosphate synthase: AciX9_1042.
* alpha-Maltose 1-phosphate <=> Amylose. alpha-Maltose 1-phosphate + Amylose(n) <=> Orthophosphate + Amylose(n+2) (R09994, EC 2.4.99.16). Catalysed by starch synthase (maltosyl-transferring): AciX9_2883.
* Starch <=> alpha-D-Glucose. Starch + H2O <=> D-Glucose + Starch (R01790, EC 3.2.1.3). Catalysed by glucoamylase: AciX9_0430.
* Starch <=> Dextrin. Starch <=> Dextrin + Maltose (R02112, EC 3.2.1.1, 3.2.1.133). Catalysed by alpha-amylase: AciX9_1331; cyclomaltodextrinase / maltogenic alpha-amylase / neopullulanase: AciX9_3846; maltose alpha-D-glucosyltransferase / alpha-amylase: AciX9_2884.
* Cyclomaltodextrin <=> Maltodextrin. Cyclomaltodextrin + H2O <=> Maltodextrin (R03122, EC 3.2.1.54). Catalysed by cyclomaltodextrinase / maltogenic alpha-amylase / neopullulanase: AciX9_3846.
* Maltodextrin <=> Maltose. Maltodextrin + H2O <=> Maltose (R11262, EC 3.2.1.1, 3.2.1.133). Catalysed by alpha-amylase: AciX9_1331; cyclomaltodextrinase / maltogenic alpha-amylase / neopullulanase: AciX9_3846; maltose alpha-D-glucosyltransferase / alpha-amylase: AciX9_2884.
* Maltose <=> D-Glucose. Maltose + H2O <=> 2 D-Glucose (R00028, EC 3.2.1.20). Catalysed by alpha-glucosidase: AciX9_0246, AciX9_0458, AciX9_4222.
* Maltose <=> alpha,alpha-Trehalose (R01557, EC 5.4.99.16). Catalysed by maltose alpha-D-glucosyltransferase / alpha-amylase: AciX9_2884.
* Maltose <=> D-Glucose. Amylose + n D-Glucose <=> n Maltose (R05196, EC 2.4.1.25). Catalysed by 4-alpha-glucanotransferase: AciX9_1204.
* 7,8-Dihydrobiopterin <=> Biopterin. 7,8-Dihydrobiopterin + NADP+ <=> Biopterin + NADPH + H+ (R12644, EC 1.5.1.33). Catalysed by pteridine reductase: AciX9_1328.
* Tetrahydrobiopterin <=> Biopterin. Tetrahydrobiopterin + 2 NADP+ <=> Biopterin + 2 NADPH + 2 H+ (R01812, EC 1.5.1.33). Catalysed by pteridine reductase: AciX9_1328.
* Tetrahydrobiopterin <=> 4a-Hydroxytetrahydrobiopterin. L-Phenylalanine + Tetrahydrobiopterin + Oxygen <=> L-Tyrosine + 4a-Hydroxytetrahydrobiopterin (R07211, EC 1.14.16.1). Catalysed by phenylalanine-4-hydroxylase: AciX9_2100.
* 4a-Hydroxytetrahydrobiopterin <=> Dihydrobiopterin. 4a-Hydroxytetrahydrobiopterin <=> Dihydrobiopterin + H2O (R04734, EC 4.2.1.96). Catalysed by 4a-hydroxytetrahydrobiopterin dehydratase: AciX9_2150.
* Tetrahydrobiopterin <=> 7,8-Dihydrobiopterin. Tetrahydrobiopterin + NADP+ <=> 7,8-Dihydrobiopterin + NADPH + H+ (R11765, EC 1.5.1.33). Catalysed by pteridine reductase: AciX9_1328.
* O-Acetyl-L-serine <=> S-Sulfo-L-cysteine. O-Acetyl-L-serine + Thiosulfate <=> S-Sulfo-L-cysteine + Acetate (R03132, EC 2.5.1.144). Catalysed by S-sulfo-L-cysteine synthase (O-acetyl-L-serine-dependent): AciX9_2862.
* Naringenin 7-O-beta-D-glucoside <=> Naringin. Naringin + H2O <=> Naringenin 7-O-beta-D-glucoside + beta-L-Rhamnose (R13064, EC 3.2.1.40). Catalysed by alpha-L-rhamnosidase: AciX9_3886.
* Naringenin <=> Naringenin 7-O-beta-D-glucoside. Naringenin 7-O-beta-D-glucoside + H2O <=> Naringenin + beta-D-Glucose (R13081, EC 3.2.1.21). Catalysed by beta-glucosidase: AciX9_0199, AciX9_0870, AciX9_1827, AciX9_1848, AciX9_3900, AciX9_3937; beta-glucosidase: AciX9_4207.
* Tyramine <=> 4-Hydroxyphenylacetaldehyde. Tyramine + H2O + Oxygen <=> 4-Hydroxyphenylacetaldehyde + Ammonia + Hydrogen peroxide (R02382, EC 1.4.3.4). Catalysed by monoamine oxidase: AciX9_2902.
* (S)-4-Hydroxymandelonitrile <=> Dhurrin. Dhurrin + H2O <=> (S)-4-Hydroxymandelonitrile + beta-D-Glucose (R10035, EC 3.2.1.21). Catalysed by beta-glucosidase: AciX9_0199, AciX9_0870, AciX9_1827, AciX9_1848, AciX9_3900, AciX9_3937; beta-glucosidase: AciX9_4207.
* N-Acylsphingosine <=> Glucosylceramide. Glucosylceramide + H2O <=> D-Glucose + N-Acylsphingosine (R01498, EC 3.2.1.45). Catalysed by glucosylceramidase: AciX9_3990.
* Reduced FMN <=> Dimethylbenzimidazole. Reduced FMN + Oxygen <=> Dimethylbenzimidazole + D-Erythrose 4-phosphate + H2O (R09083, EC 1.13.11.79). Catalysed by 5,6-dimethylbenzimidazole synthase: AciX9_2619.
* Reduced FMN <=> Prenylated FMNH2. Dimethylallyl phosphate + Reduced FMN <=> Prenylated FMNH2 + Orthophosphate (R11225, EC 2.5.1.129). Catalysed by flavin prenyltransferase: AciX9_1356.
* L-Ribulose 5-phosphate <=> L-Ribulose. ATP + L-Ribulose <=> ADP + L-Ribulose 5-phosphate (R02439, EC 2.7.1.16). Catalysed by L-ribulokinase: AciX9_1219.
* Formaldehyde <=> Formate. Formaldehyde + NAD+ + H2O <=> Formate + NADH + H+ (R00604, EC 1.2.1.46). Catalysed by glutathione-independent formaldehyde dehydrogenase: AciX9_1080, AciX9_4323.
* Molybdoenzyme molybdenum cofactor <=> Guanylyl molybdenum cofactor. Molybdoenzyme molybdenum cofactor + GTP <=> Guanylyl molybdenum cofactor + Diphosphate (R11581, EC 2.7.7.77). Catalysed by molybdenum cofactor guanylyltransferase: AciX9_1727.
* Molybdoenzyme molybdenum cofactor <=> Cytidylyl molybdenum cofactor. Molybdoenzyme molybdenum cofactor + CTP <=> Cytidylyl molybdenum cofactor + Diphosphate (R11582, EC 2.7.7.76). Catalysed by molybdenum cofactor cytidylyltransferase: AciX9_2889.
* Dopamine <=> 3,4-Dihydroxyphenylacetaldehyde. Dopamine + H2O + Oxygen <=> 3,4-Dihydroxyphenylacetaldehyde + Ammonia + Hydrogen peroxide (R04300, EC 1.4.3.4). Catalysed by monoamine oxidase: AciX9_2902.
* 3-Methoxytyramine <=> 3-Methoxy-4-hydroxyphenylacetaldehyde. 3-Methoxytyramine + H2O + Oxygen <=> 3-Methoxy-4-hydroxyphenylacetaldehyde + Hydrogen peroxide + Ammonia (R04890, EC 1.4.3.4). Catalysed by monoamine oxidase: AciX9_2902.
* Propanoate <=> Propanoyl-CoA. ATP + Propanoate + CoA <=> AMP + Diphosphate + Propanoyl-CoA (R00925, EC 6.2.1.1). Catalysed by acetyl-CoA synthetase: AciX9_2742.
* Propanoate <=> Propanoyl phosphate. ATP + Propanoate <=> ADP + Propanoyl phosphate (R01353, EC 2.7.2.1). Catalysed by acetate kinase: AciX9_0152, AciX9_1690.
* D-Tagatose 1,6-bisphosphate <=> D-Glyceraldehyde 3-phosphate. D-Tagatose 1,6-bisphosphate <=> Glycerone phosphate + D-Glyceraldehyde 3-phosphate (R01069, EC 4.1.2.40). Catalysed by tagatose 1,6-diphosphate aldolase: AciX9_2112.
* myo-Inositol 4-phosphate <=> myo-Inositol. myo-Inositol 4-phosphate + H2O <=> myo-Inositol + Orthophosphate (R01186, EC 3.1.3.25). Catalysed by myo-inositol-1(or 4)-monophosphatase: AciX9_2629.
* Agmatine <=> N-Carbamoylputrescine. Agmatine + H2O <=> N-Carbamoylputrescine + Ammonia (R01416, EC 3.5.3.12). Catalysed by agmatine deiminase: AciX9_1363.
* N-Carbamoylputrescine <=> Putrescine. N-Carbamoylputrescine + H2O <=> Putrescine + CO2 + Ammonia (R01152, EC 3.5.1.53). Catalysed by N-carbamoylputrescine amidase: AciX9_1374.
* L-Noradrenaline <=> 3,4-Dihydroxymandelaldehyde. L-Noradrenaline + H2O + Oxygen <=> 3,4-Dihydroxymandelaldehyde + Ammonia + Hydrogen peroxide (R02532, EC 1.4.3.4). Catalysed by monoamine oxidase: AciX9_2902.
* 3,4-Dihydroxymandelaldehyde <=> L-Adrenaline. L-Adrenaline + H2O + Oxygen <=> 3,4-Dihydroxymandelaldehyde + Methylamine + Hydrogen peroxide (R02919, EC 1.4.3.4). Catalysed by monoamine oxidase: AciX9_2902.
* L-Metanephrine <=> 3-Methoxy-4-hydroxyphenylglycolaldehyde. L-Metanephrine + H2O + Oxygen <=> 3-Methoxy-4-hydroxyphenylglycolaldehyde + Hydrogen peroxide + Methylamine (R04894, EC 1.4.3.4). Catalysed by monoamine oxidase: AciX9_2902.
* 3,4-Dihydroxymandelaldehyde <=> 3,4-Dihydroxyphenylethyleneglycol. 3,4-Dihydroxyphenylethyleneglycol + NAD+ <=> 3,4-Dihydroxymandelaldehyde + NADH + H+ (R04880, EC 1.1.1.1). Catalysed by alcohol dehydrogenase: AciX9_3151; alcohol dehydrogenase, propanol-preferring: AciX9_2541, AciX9_4423.
* L-Normetanephrine <=> 3-Methoxy-4-hydroxyphenylglycolaldehyde. L-Normetanephrine + H2O + Oxygen <=> 3-Methoxy-4-hydroxyphenylglycolaldehyde + Ammonia + Hydrogen peroxide (R04893, EC 1.4.3.4). Catalysed by monoamine oxidase: AciX9_2902.
* L-Glutamate 5-semialdehyde <=> L-Glutamate. L-Glutamate 5-semialdehyde + NAD+ + H2O <=> L-Glutamate + NADH + H+ (R00245, EC 1.2.1.88). Catalysed by 1-pyrroline-5-carboxylate dehydrogenase: AciX9_1185.
* D-Galactose <=> D-Tagatose (R13545, EC 5.3.1.4). Catalysed by L-arabinose isomerase: AciX9_1220.
* UDP-L-arabinose <=> UDP-L-arabinofuranose (R09009, EC 5.4.99.9). Catalysed by UDP-galactopyranose mutase: AciX9_0861.
* Arabinan <=> L-Arabinose. Arabinan + H2O <=> Arabinan + L-Arabinose (R01762, EC 3.2.1.55). Catalysed by alpha-L-arabinofuranosidase: AciX9_1829, AciX9_1831, AciX9_3746.
* Lactose <=> alpha-D-Glucose + D-Galactose. Lactose + H2O <=> alpha-D-Glucose + D-Galactose (R01678, EC 3.2.1.23). Catalysed by beta-galactosidase: AciX9_0762, AciX9_3871, AciX9_4075, AciX9_4212.
* Raffinose <=> Sucrose. Raffinose + H2O <=> D-Galactose + Sucrose (R01103, EC 3.2.1.22). Catalysed by alpha-galactosidase: AciX9_1740, AciX9_1741, AciX9_3820, AciX9_4314.
* Melibiose <=> D-Glucose. Melibiose + H2O <=> D-Galactose + D-Glucose (R01101, EC 3.2.1.22). Catalysed by alpha-galactosidase: AciX9_1740, AciX9_1741, AciX9_3820, AciX9_4314.
* D-Gal alpha 1->6D-Gal alpha 1->6D-Glucose <=> D-Galactose. D-Gal alpha 1->6D-Gal alpha 1->6D-Glucose + H2O <=> D-Galactose + Melibiose (R05549, EC 3.2.1.22). Catalysed by alpha-galactosidase: AciX9_1740, AciX9_1741, AciX9_3820, AciX9_4314.
* Raffinose <=> Stachyose. Stachyose + H2O <=> Raffinose + D-Galactose (R03634, EC 3.2.1.22). Catalysed by alpha-galactosidase: AciX9_1740, AciX9_1741, AciX9_3820, AciX9_4314.
* sn-Glycerol 3-phosphate <=> Glycerone phosphate. sn-Glycerol 3-phosphate + NAD+ <=> Glycerone phosphate + NADH + H+ (R00842, EC 1.1.1.94). Catalysed by glycerol-3-phosphate dehydrogenase (NAD(P)+): AciX9_1032.
* sn-Glycerol 3-phosphate <=> Glycerone phosphate. sn-Glycerol 3-phosphate + NADP+ <=> Glycerone phosphate + NADPH + H+ (R00844, EC 1.1.1.94). Catalysed by glycerol-3-phosphate dehydrogenase (NAD(P)+): AciX9_1032.
* sn-Glycerol 3-phosphate <=> Glycerol. ATP + Glycerol <=> ADP + sn-Glycerol 3-phosphate (R00847, EC 2.7.1.30). Catalysed by glycerol kinase: AciX9_1663.
* sn-Glycerol 3-phosphate <=> Glycerone phosphate. sn-Glycerol 3-phosphate + FAD <=> Glycerone phosphate + FADH2 (R00848, EC 1.1.5.3). Catalysed by glycerol-3-phosphate dehydrogenase: AciX9_1662.
* sn-Glycerol 3-phosphate <=> 1-Acyl-sn-glycerol 3-phosphate. Acyl phosphate + sn-Glycerol 3-phosphate <=> 1-Acyl-sn-glycerol 3-phosphate + Orthophosphate (R12241, EC 2.3.1.275). Catalysed by acyl phosphate:glycerol-3-phosphate acyltransferase: AciX9_1033.
* N-Acetyl-D-glucosamine 6-phosphate <=> N-Acetylmuramic acid 6-phosphate. (R)-Lactate + N-Acetyl-D-glucosamine 6-phosphate <=> N-Acetylmuramic acid 6-phosphate + H2O (R08555, EC 4.2.1.126). Catalysed by N-acetylmuramic acid 6-phosphate etherase: AciX9_2263, AciX9_3716.
* Lactosylceramide <=> Globotriaosylceramide. H2O + Globotriaosylceramide <=> D-Galactose + Lactosylceramide (R05961, EC 3.2.1.22). Catalysed by alpha-galactosidase: AciX9_1740, AciX9_1741, AciX9_3820, AciX9_4314.
* Globotriaosylceramide <=> Globoside. H2O + Globoside <=> N-Acetyl-D-galactosamine + Globotriaosylceramide (R05963, EC 3.2.1.52). Catalysed by hexosaminidase: AciX9_2077, AciX9_4286.
* GM3 <=> GM2. GM2 + H2O <=> GM3 + N-Acetyl-D-galactosamine (R06004, EC 3.2.1.52). Catalysed by hexosaminidase: AciX9_2077, AciX9_4286.
* Pectate <=> D-Galacturonate. Pectate + H2O <=> D-Galacturonate + Pectate (R01982, EC 3.2.1.15). Catalysed by polygalacturonase: AciX9_0528, AciX9_4016.
